Glycolysis / Gluconeogenesis in Cutibacterium avidum 44067
Subsystem of EMBL GEMs Cutibacterium avidum 44067, a genome-scale metabolic model of Cutibacterium avidum 44067. It holds 24 reactions and 28 genes.
The model file names no subsystems; reactions are grouped by the subsystem or pathway that their identifiers have in BiGG, VMH, KEGG or MetaCyc, so a group may be only a fragment of its pathway.

1. Alcohol dehydrogenase (ethanol, NADP) (ALCD2y), EC 1.1.1.1, 1.1.1.184, 1.1.1.2
   Ethanol + NADP+ ⇌ Acetaldehyde + H+ + NADPH  (cytosol)
   Genes: PALO_RS05675 [WP_015582775_1]

2. Enolase (ENO), EC 4.2.1.11
   D-Glycerate 2-phosphate ⇌ H2O + Phosphoenolpyruvate  (cytosol)
   Genes: eno [WP_004810888_1]

3. Pyruvate kinase (PYK), EC 2.7.1.40
   ADP + H+ + Phosphoenolpyruvate → ATP + Pyruvate  (cytosol)
   Genes: WP_080564899.1

4. L-lactate dehydrogenase (LDH_L), EC 1.1.1.27
   L-Lactate + NAD+ ⇌ H+ + NADH + Pyruvate  (cytosol)
   Genes: PALO_RS01200 [WP_015582111_1] or PALO_RS06655 [WP_023032573_1]

5. Pyruvate dehydrogenase (PDH), EC 2.3.1.12
   CoA + NAD+ + Pyruvate → Acetyl-CoA + CO2 + NADH  (cytosol)
   Genes: lpdA [WP_015582649_1] and aceE [WP_015582842_1] and sucB [WP_015583045_1]

6. Pyruvate-ferredoxin oxidoreductase (POR_syn), EC 1.2.7.1, 1.2.7.11
   CoA + Pyruvate + 2 Oxidized ferredoxin → Acetyl-CoA + CO2 + H+ + 2 Reduced ferredoxin  (cytosol)
   Genes: nifJ [WP_015583427_1]

7. Glycine-cleavage complex (GCCc), EC 1.8.1.4
   NAD+ + Dihydrolipolprotein → H+ + NADH + Lipoylprotein  (cytosol)

8. Phosphoglycerate mutase (PGM), EC 5.4.2.12
   D-Glycerate 2-phosphate ⇌ 3-Phospho-D-glycerate  (cytosol)
   Genes: PALO_RS08790 [WP_004810615_1] or PALO_RS06745 [WP_004811734_1]

9. Phosphoglycerate kinase (PGK), EC 2.7.2.3
   3-Phospho-D-glycerate + ATP ⇌ 3-Phospho-D-glyceroyl phosphate + ADP  (cytosol)
   Genes: PALO_RS06845 [WP_015582958_1]

10. Glyceraldehyde-3-phosphate dehydrogenase (GAPD), EC 1.2.1.59
   Glyceraldehyde 3-phosphate + NAD+ + Phosphate ⇌ 3-Phospho-D-glyceroyl phosphate + H+ + NADH  (cytosol)
   Genes: gap [WP_004811755_1]

11. Fructose 6-phosphate aldolase (F6PA), EC 4.1.2
   D-Fructose 6-phosphate ⇌ Dihydroxyacetone + Glyceraldehyde 3-phosphate  (cytosol)

12. Fructose-bisphosphate aldolase (FBA), EC 4.1.2.13
   D-Fructose 1,6-bisphosphate ⇌ Dihydroxyacetone phosphate + Glyceraldehyde 3-phosphate  (cytosol)
   Genes: WP_015582060.1 or fbaA [WP_015582073_1]

13. Triose-phosphate isomerase (TPI), EC 5.3.1.1
   Dihydroxyacetone phosphate ⇌ Glyceraldehyde 3-phosphate  (cytosol)
   Genes: tpiA [WP_004811753_1] or PALO_RS06845 [WP_015582958_1]

14. Fructose-bisphosphatase (FBP), EC 3.1.3.11
   D-Fructose 1,6-bisphosphate + H2O → D-Fructose 6-phosphate + Phosphate  (cytosol)
   Genes: PALO_RS04630 [WP_004811130_1]

15. Phosphofructokinase (PFK), EC 2.7.1.11
   ATP + D-Fructose 6-phosphate → ADP + D-Fructose 1,6-bisphosphate + H+  (cytosol)
   Genes: PALO_RS09950 [WP_004810268_1] or WP_015583603.1 or PALO_RS10190 [WP_051048761_1]

16. Glucose-6-phosphate isomerase (PGI), EC 5.3.1.9
   D-Glucose 6-phosphate ⇌ D-Fructose 6-phosphate  (cytosol)
   Genes: pgi [WP_015581995_1]

17. Glucose-6-phosphate phosphatase (G6PP), EC 3.1.3.9
   D-Glucose 6-phosphate + H2O → D-Glucose + Phosphate  (cytosol)
   Genes: WP_023032073.1

18. Hexokinase (D-glucose:ATP) (HEX1), EC 2.7.1.2
   ATP + D-Glucose → ADP + D-Glucose 6-phosphate + H+  (cytosol)
   Genes: PALO_RS07250 [WP_004811845_1]

19. 1,4-alpha-glucan branching enzyme (glycogen -> bglycogen) (GLBRAN2), EC 2.4.1.18
   Glycogen → Branching glycogen  (cytosol)
   Genes: glgB [WP_015582737_1]

20. Glycogen phosphorylase (GLCP2), EC 2.4.1.1
   Branching glycogen + Phosphate → D-Glucose 1-phosphate  (cytosol)
   Genes: PALO_RS10205 [WP_015583485_1]

21. Glucose-1-phosphate adenylyltransferase (GLGC), EC 2.7.7.27
   ATP + D-Glucose 1-phosphate + H+ → ADPglucose + Diphosphate  (cytosol)
   Genes: glgC [WP_015583080_1]

22. Glycogen synthase (ADPGlc) (GLCS1), EC 2.4.1.21
   ADPglucose → ADP + Glycogen + H+  (cytosol)
   Genes: PALO_RS10005 [WP_023033279_1]

23. Glycogen phosphorylase (GLCP)
   Glycogen + Phosphate → D-Glucose 1-phosphate  (cytosol)
   Genes: glgB [WP_015582737_1] or PALO_RS10205 [WP_015583485_1]

24. Glycogen debranching enzyme (bglycogen -> glycogen) (GLDBRAN2), EC 2.4.1.18
   Branching glycogen → Glycogen  (cytosol)
   Genes: glgX [WP_015582733_1]

Genes: PALO_RS05675, eno, WP_015582060.1, fbaA, PALO_RS04630, WP_023032073.1, gap, glgB, PALO_RS10205, PALO_RS10005, glgX, glgC, PALO_RS07250, PALO_RS01200, PALO_RS06655, lpdA, aceE, sucB, PALO_RS09950, WP_015583603.1, PALO_RS10190, pgi, PALO_RS06845, PALO_RS08790, PALO_RS06745, nifJ, WP_080564899.1, tpiA